AGORA2 Streptococcus mutans N34: genome-scale metabolic model of Streptococcus mutans N34 (version 2.01)
AGORA2 reconstructs the metabolism of human-associated microbes: drafts from KBase/ModelSEED refined with the DEMETER pipeline (Heinken et al. 2023, PMID 36658342).

The model has 1372 reactions, 1334 metabolites and 874 genes. Metabolites by compartment: cytosol 1175, extracellular space 159.

Subsystems (reactions, genes):
- Exchange/demand reaction: 169, 124
- Transport, extracellular: 152, 104
- Glycerophospholipid metabolism: 130, 41
- Fatty acid synthesis: 105, 6
- Cell wall biosynthesis: 61, 36
- Nucleotide interconversion: 54, 44
- Glycolysis/gluconeogenesis: 30, 46
- Valine, leucine, and isoleucine metabolism: 27, 20
- Xenobiotics metabolism: 27, 18
- Folate metabolism: 26, 28
- Methionine and cysteine metabolism: 25, 33
- Pyrimidine synthesis: 22, 16
- Arginine and proline metabolism: 19, 20
- Peptide metabolism: 18, 3
- Ubiquinone and other terpenoid-quinone biosynthesis: 16, 2
- Pyruvate metabolism: 16, 27
- Starch and sucrose metabolism: 16, 10
- Purine catabolism: 15, 17
- Tryptophan metabolism: 15, 17
- Flavonoid, isoflavonoid, and polyphenol metabolism: 15, 10
- Histidine metabolism: 15, 17
- Pyrimidine catabolism: 15, 16
- Aminosugar metabolism: 14, 17
- Fructose and mannose metabolism: 14, 22
- NAD metabolism: 14, 16
- Glycine, serine, alanine, and threonine metabolism: 13, 14
- Pentose phosphate pathway: 13, 14
- Pentose and glucuronate interconversions: 12, 15
- Phenylalanine metabolism: 12, 18
- Galactose metabolism: 11, 16
- Plant polysaccharide degradation: 11, 6
- Purine synthesis: 11, 11
- Reactions with no subsystem: 11, 13
- Lysine metabolism: 10, 11
- CoA synthesis: 10, 11
- Vitamin B12 metabolism: 10, 1
- Fatty acid oxidation: 10, 7
- Propanoate metabolism: 8, 16
- Urea cycle: 8, 7
- Citric acid cycle: 8, 11
- Alanine and aspartate metabolism: 8, 9
- Glutamate metabolism: 8, 12
- Vitamin B6 metabolism: 7, 8
- Sulfur metabolism: 7, 10
- Heme synthesis: 7, 2
- Squalene and cholesterol synthesis: 7, 15
- Terpenoid backbone biosynthesis: 6, 3
- Vitamin B2 metabolism: 6, 9
- Miscellaneous: 6, 10
- Inositol phosphate metabolism: 6, 5
- Thiamine metabolism: 6, 8
- Tyrosine metabolism: 5, 14
- Beta-alanine metabolism: 5, 10
- Butanoate metabolism: 5, 9
- Glutathione metabolism: 5, 8
- N-glycan degradation: 5, 3
- O-glycan degradation: 5, 2
- Nucleotide salvage pathway: 4, 7
- Drug metabolism: 4, 3
- Nucleotide sugar metabolism: 4, 8
- Tetrahydrobiopterin metabolism: 4, 5
- Cholesterol metabolism: 4, 3
- Lipopolysaccharide biosynthesis: 4, 6
- Vitamin A metabolism: 4, 5
- Unassigned: 4, 9
- Sphingolipid metabolism: 3, 1
- Ascorbate and aldarate metabolism: 3, 4
- Glyoxylate and dicarboxylate metabolism: 3, 4
- Benzoate degradation: 2, 3
- Zeatin biosynthesis: 2, 2
- Aminobenzoate degradation: 2, 2
- Atrazine degradation: 2, 2
- C5-branched dibasic acid metabolism: 2, 3
- Methane metabolism: 2, 1
- Bile acid metabolism: 2, 3
- tRNA Charging: 2, 1
- Histone phosphorylation: 2, 6
- Limonene and pinene degradation: 2, 3
- ROS detoxification: 2, 3
- Taurine and hypotaurine metabolism: 2, 2
- Carbon fixation pathways in prokaryotes: 1, 1
- Steroid metabolism: 1, 1
- Biotin metabolism: 1, 4
- Toluene degradation: 1, 1
- Geraniol degradation: 1, 3
- Biosynthesis of siderophore group nonribosomal peptides: 1, 1
- Primary amine metabolism: 1, 2
- Cyanoamino acid metabolism: 1, 2
- Oxidative phosphorylation: 1, 2
- Lipoate metabolism: 1, 1
- Carbon fixation in photosynthetic organisms: 1, 1
- Selenoamino acid metabolism: 1, 1
- Others: 1, 3
- CoA catabolism: 1, 1
- Bile acid synthesis: 1, 2